AGORA2 Salmonella enterica subsp enterica serovar Montevideo str 413180: Tetrahydrobiopterin metabolism
Organism: Salmonella enterica subsp enterica serovar Montevideo str 413180
3 reactions and 2 genes.

1. 6, 7-Dihydropteridine Reductase, EC 1.5.1.34
   6,7-dihydrobiopterin + H+ + NADH => NAD+ + 5,6,7,8-tetrahydrobiopterin  (cytosol)
   Genes: QX48_RS09130
   MetaNetX MNXR97436

2. GTP Cyclohydrolase I, EC 3.5.4.16
   GTP + H2O => 7,8-dihydroneopterin 3-triphosphate(4-) + Formate + H+  (cytosol)
   Genes: 858315.3.3028_1.peg
   Rhea 17476; KEGG R00424; MetaNetX MNXR100453

3. NADPH:6, 7-Dihydropteridine Oxidoreductase Ec:1.5.1.34
   6,7-dihydrobiopterin + H+ + NADPH => NADP+ + 5,6,7,8-tetrahydrobiopterin  (cytosol)
   Genes: QX48_RS09130
   MetaNetX MNXR105334